Drug metabolism in Enterococcus faecalis SF26630
Subsystem of AGORA2 Enterococcus faecalis SF26630, a genome-scale metabolic model of Enterococcus faecalis SF26630, version 2.01. It holds 6 reactions and 7 genes.

1. Alkaline Phosphatase (Fostamatinib) (ALKP_R788)
   O2 + R788 (Fostamatinib) => CO2 + H+ + phosphate + R406  (cytosol)
   Genes: 1158620.3.2816.peg

2. Chloramphenicol Microbiota nitroreduction (CAP_NR)
   Chloramphenicol + H+ + NADPH <=> H2O + NADP+ + Nitrosochloramphenicol  (cytosol)
   Genes: 1158620.3.504.peg

3. Clonazepam Microbiota nitroreduction (CZP_NR)
   Clonazepam + 3 H+ + 3 NADPH <=> 7-Aminoclonazepam + 2 H2O + 3 NADP+  (cytosol)
   Genes: 1158620.3.504.peg

4. Cytidine Deaminase (Gemcitabine) (DFDCYTDD)
   Gemcitabine + H2O + H+ => 2,2-Difluorodeoxyuridine + Ammonium  (cytosol)
   Genes: 1158620.3.261.peg

5. Cytosine Deaminase (5-Fluorocytosine) (FCSND)
   5-Fluorocytosine + H2O + H+ => 5-Fluorouracil + Ammonium  (cytosol)
   Genes: 1158620.3.1055.peg or 1158620.3.1056.peg or 1158620.3.480.peg or 1158620.3.492.peg

6. Nitrazepam Microbiota nitroreduction (NZP_NR)
   3 H+ + 3 NADPH + Nitrazepam, Benzalin, Neozepam <=> 7-Amino Nitrozepam + 2 H2O + 3 NADP+  (cytosol)
   Genes: 1158620.3.504.peg